tarmodel3 (hongzhonglu/AlphaGEM): Cysteine and methionine metabolism
Organism: an organism or community that the file does not name
31 reactions and 28 genes.

reaction | equation | compartment | EC | gene rule | PMID
5'-methylthioadenosine phosphorylase | 5'-S-methyl-5'-thioadenosine + phosphate => adenine + S-methyl-5-thio-alpha-D-ribose 1-phosphate | cytosol | 2.4.2.28 | Q59ST1 | 14506228
5-methylthioribose-1-phosphate isomerase | S-methyl-5-thio-alpha-D-ribose 1-phosphate <=> S-methyl-5-thio-D-ribulose 1-phosphate | cytosol | - | Q5AD59 | 14506228
5-methylthio-5-deoxy-D-ribulose 1-phosphate dehydratase | S-methyl-5-thio-D-ribulose 1-phosphate => 5-(methylsulfanyl)-2,3-dioxopentyl phosphate + H2O | cytosol | - | Q5AG73 | 14506228
2,3-diketo-5-methylthio-1-phosphopentane degradation reaction | 5-(methylsulfanyl)-2,3-dioxopentyl phosphate + 3 H2O => 4-methylthio-2-oxobutanoate + formate + 6 H+ + phosphate | cytosol | 1.13.11.54, 3.1.3.77 | Q5AM80 and Q59WJ5 | 14506228
2-keto-4-methylthiobutyrate transamination | 4-methylthio-2-oxobutanoate + L-glutamate => 2-oxoglutarate + L-methionine | cytosol | - | A0A1D8PG20 or A0A1D8PMC5 or A0A1D8PKB9 or A0A1D8PH42 | 14506228
2-aminobutanoate:2-oxoglutarate aminotransferase | 2-oxobutanoate + L-glutamate <=> 2-oxoglutarate + 2-aminobutanoate | cytosol | 2.6.1.42 | - | -
methionine adenosyltransferase | ATP + H2O + L-methionine => diphosphate + phosphate + S-adenosyl-L-methionine | cytosol | 2.5.1.6 | A0A1D8PF68 | 194884
diphthine synthase | 2-(3-amino-3-carboxypropyl)-L-histidine + S-adenosyl-L-methionine => 2-[3-carboxy-3-(methylammonio)propyl]-L-histidine + H+ + S-adenosyl-L-homocysteine | cytosol | 2.1.1.314 | Q59NX9 or P0CU37 | 1508200
adenosylhomocysteinase | H2O + S-adenosyl-L-homocysteine => adenosine + L-homocysteine | cytosol | 3.3.1.1 | P83783 | 15556636
5-methyltetrahydropteroyltriglutamate-homocysteine S-methyltransferase | 5-methyltetrahydropteroyltri-L-glutamic acid + L-homocysteine => L-methionine + tetrahydropteroyltri-L-glutamic acid | cytosol | 2.1.1.14 | P82610 | 3542720
L-methionine:thioredoxin-disulfide S-oxidoreductase | H2O + L-methionine + TRX1 disulphide <=> H+ + TRX1 + L-methionine (S)-S-oxide | cytosol | 1.8.4.11 | Q5AD39 | -
L-methionine:oxidized-thioredoxin S-oxidoreductase | H2O + L-methionine + TRX1 disulphide <=> H+ + TRX1 + L-Methionine S-oxide | cytosol | 1.8.4.14 | A0A1D8PPZ9 | -
N-Acyl-Aliphatic-L-Amino Acid Amidohydrolase | H2O + N(alpha)-acetyl-L-methionine <=> acetate + L-methionine | cytosol | 3.5.1.14 | - | -
homocysteine S-methyltransferase | L-homocysteine + S-adenosyl-L-methionine => H+ + L-methionine + S-adenosyl-L-homocysteine | cytosol | 2.1.1.10 | A0A1D8PEB0 | 11013242
methionine synthase | 5-methyltetrahydrofolate + L-homocysteine => L-methionine + THF | cytosol | 2.1.1.14 | P82610 | 16083849
O4-succinyl-L-homoserine:hydrogen sulfide S-(3-amino-3-carboxypropyl)transferase; O-succinyl-L-homoserine succinate-lyase (adding hydrogen sulfide) | hydrogen sulfide + O-succinyl-L-homoserine <=> L-homocysteine + succinate | cytosol | 2.5.1.-, 2.5.1.48 | A0A1D8PD47 | -
O-succinylhomoserine lyase (L-cysteine) | L-cysteine + O-succinyl-L-homoserine <=> H+ + L-cystathionine + succinate | cytosol | 4.4.1.1 | A0A1D8PD47 or Q5A362 | 8511969
cystathionine b-lyase | H2O + L-cystathionine => ammonium + L-homocysteine + pyruvate | cytosol | 4.4.1.8 | unknown gene | 10922376
cystathionine g-lyase | H2O + L-cystathionine => 2-oxobutanoate + ammonium + L-cysteine | cytosol | 4.4.1.1 | Q5A362 | 1577698
cystathionine gamma-synthase | L-cysteine + O-acetyl-L-homoserine => acetate + H+ + L-cystathionine | cytosol | 2.5.1.48 | A0A1D8PD47 | 10821189
Amino-Acid N-Acetyltransferase | coenzyme A + H+ + N-acetyl-L-cysteine <=> acetyl-CoA + L-cysteine | cytosol | - | - | -
homoserine O-trans-acetylase | acetyl-CoA + L-homoserine => coenzyme A + O-acetyl-L-homoserine | cytosol | 2.3.1.31 | Q5A948 or A0A1D8PFA3 | 16232856
O-acetylhomoserine (thiol)-lyase | methanethiol + O-acetyl-L-homoserine => acetate + H+ + L-methionine | cytosol | 2.5.1.47, 2.5.1.49 | Q59US5 | 15042590
O-acetylhomoserine (thiol)-lyase | hydrogen sulfide + O-acetyl-L-homoserine => acetate + L-homocysteine | cytosol | 2.5.1.47, 2.5.1.49 | Q59US5 | 15042590
serine O-acetyltransferase | acetyl-CoA + L-serine => coenzyme A + O-acetyl-L-serine | cytosol | - | A0A1D8PU80 and A0A1D8PNA3 and A0A1D8PSM5 | 8335636
cysteine synthase | hydrogen sulfide + O-acetyl-L-serine => acetate + L-cysteine | cytosol | 2.5.1.47, 2.5.1.49 | Q59US5 | 21623372, 7765825
O3-acetyl-L-serine:hydrogen-sulfide 2-amino-2-carboxyethyltransferase; O3-acetyl-L-serine acetate-lyase (adding hydrogen sulfide) | O-acetyl-L-serine + hydrogen sulfide <=> acetate + L-cysteine | mitochondrion | 2.5.1.47 | A0A1D8PRJ1 or A0A1D8PQ13 | -
O-Succinyl-L-homoserine succinate-lyase (deaminating; 2-oxobutanoate-forming) | H2O + O-succinyl-L-homoserine => 2-oxobutanoate + ammonium + H+ + succinate | cytosol | 2.5.1.48 | A0A1D8PD47 | -
Iron sulfur cluster assembly protein 2, mitochondrial (Iron sulfur cluster scaffold protein 2) | S-sulfanyl-[L-cysteine desulfurase] + [disordered-form [Fe-S] cluster scaffold protein] => S-sulfanyl-[cysteine desulfurase]-[disordered-form scaffold protein] complex | mitochondrion | - | Q5AGZ0 | -
3-Sulfino-L-alanine 4-carboxy-lyase | H2O + 3-sulfino-L-alanine => H+ + L-alanine + sulphite | cytosol | 3.13.1.- | - | -
L-cysteate bisulfite-lyase (deaminating) | H2O + L-cysteate => ammonium + H+ + pyruvate + sulphite | cytosol | 4.4.1.25 | - | -